Nucleotide Metabolism in an organism or community that the file does not name
Subsystem of GCF_964243945.1 (pascalaldo/bigg_models_data), a genome-scale metabolic model of an organism or community that the file does not name. It holds 42 reactions and 13 genes.
The model file names no subsystems; reactions are grouped by the subsystem or pathway that their identifiers have in BiGG, VMH, KEGG or MetaCyc, so a group may be only a fragment of its pathway.

1. Adenylate kinase (Inorganic triphosphate) (ADK2), EC 2.7.4.3
   AMP + Inorganic triphosphate ⇌ ADP + Diphosphate  (cytosol)
   Genes: CLOINNGCF_964243945_10790
   MetaNetX MNXR95451

2. Adenylate kinase (Inorganic triphosphate) (ADK2_1)
   AMP + Inorganic triphosphate ⇌ ADP + Diphosphate  (cytosol)
   Genes: CLOINNGCF_964243945_10790

3. NCAIR synthetase and NCAIR mutase (AIRC4)
   5-amino-1-(5-phospho-D-ribosyl)imidazole + ATP + Bicarbonate → 5-amino-1-(5-phospho-D-ribosyl)imidazole-4-carboxylate + ADP + H+ + Phosphate  (cytosol)
   Genes: CLOINNGCF_964243945_05820

4. DTTP cytidine 5'-phosphotransferase (CDDTPP)
   Cytidine + DTTP ⇌ CMP + DTDP + H+  (cytosol)
   Genes: CLOINNGCF_964243945_12935

5. NAD kinase dTTP (NADKd)
   DTTP + NAD+ ⇌ DTDP + NADP+ + H+  (cytosol)
   Genes: CLOINNGCF_964243945_06045

6. CMP deaminase (CMPDAi), EC 3.5.4.12
   CMP + H2O + H+ → Ammonium + UMP  (cytosol)
   Genes: CLOINNGCF_964243945_00885
   MetaNetX MNXR96803

7. CTP synthase  NH3 (CTPS1), EC 6.3.4.2
   ATP + Ammonium + UTP → ADP + CTP + 2 H+ + Phosphate  (cytosol)
   Genes: CLOINNGCF_964243945_02180
   Rhea 16597, 16598; KEGG R00571; MetaNetX MNXR96944

8. Cytidine kinase (ATP) (CYTDK1_1)
   ATP + Cytidine → ADP + CMP + H+  (cytosol)
   Genes: CLOINNGCF_964243945_12935

9. Cytidine kinase (GTP) (CYTDK2_1)
   Cytidine + GTP → CMP + GDP + H+  (cytosol)
   Genes: CLOINNGCF_964243945_12935

10. Cytidylate kinase (dCMP,dGTP) (CYTK11_1)
   Cytidine + DGTP ⇌ CMP + DGDP + H+  (cytosol)
   Genes: CLOINNGCF_964243945_12935

11. DATP cytidine 5'-phosphotransferase (DACTPP)
   Cytidine + DATP → CMP + DADP + H+  (cytosol)
   Genes: CLOINNGCF_964243945_12935

12. DATP uridine 5'-phosphotransferase (DAUPP)
   DATP + Uridine → DADP + UMP + H+  (cytosol)
   Genes: CLOINNGCF_964243945_12935

13. DCTP cytidine 5'-phosphotransferase (DCPP)
   Cytidine + DCTP → CMP + DCDP + H+  (cytosol)
   Genes: CLOINNGCF_964243945_12935

14. DGTP uridine 5'-phosphotransferase (DGUPP)
   DGTP + Uridine → DGDP + UMP + H+  (cytosol)
   Genes: CLOINNGCF_964243945_12935

15. Dihydoorotic acid dehydrogenase NAD (DHORD6)
   (S)-Dihydroorotate + NAD+ → H+ + NADH + Orotate  (cytosol)
   Genes: CLOINNGCF_964243945_11570 and CLOINNGCF_964243945_11575

16. Deoxyribokinase (DRBK_1)
   ATP + Deoxyribose → 2-Deoxy-D-ribose 5-phosphate + ADP + H+  (cytosol)
   Genes: CLOINNGCF_964243945_03840

17. DTTP uridine 5'-phosphotransferase (DTUPP)
   DTTP + Uridine → DTDP + UMP + H+  (cytosol)
   Genes: CLOINNGCF_964243945_12935

18. DUTP cytidine 5'-phosphotransferase (DUCYTP)
   Cytidine + DUTP → CMP + DUDP + H+  (cytosol)
   Genes: CLOINNGCF_964243945_12935

19. Deoxyuridine phosphorylase (DURIPP_1)
   Deoxyuridine + Phosphate ⇌ 2-Deoxy-D-ribose 1-phosphate + Uracil  (cytosol)
   Genes: CLOINNGCF_964243945_02515 or CLOINNGCF_964243945_16800

20. Purine-nucleoside phosphorylase (Deoxyadenosine) (PUNP2_1)
   Deoxyadenosine + Phosphate ⇌ 2-Deoxy-D-ribose 1-phosphate + Adenine  (cytosol)
   Genes: CLOINNGCF_964243945_16800

21. Purine-nucleoside phosphorylase (Deoxyguanosine) (PUNP4_1)
   Deoxyguanosine + Phosphate ⇌ 2-Deoxy-D-ribose 1-phosphate + Guanine  (cytosol)
   Genes: CLOINNGCF_964243945_16800

22. Purine-nucleoside phosphorylase (Deoxyinosine) (PUNP6_1)
   Deoxyinosine + Phosphate ⇌ 2-Deoxy-D-ribose 1-phosphate + Hypoxanthine  (cytosol)
   Genes: CLOINNGCF_964243945_16800

23. Purine-nucleoside phosphorylase (Inosine) (PUNP5_1)
   Inosine + Phosphate ⇌ Hypoxanthine + Alpha-D-Ribose 1-phosphate  (cytosol)
   Genes: CLOINNGCF_964243945_16800

24. Purine-nucleoside phosphorylase (Adenosine) (PUNP1_1)
   Adenosine + Phosphate ⇌ Adenine + Alpha-D-Ribose 1-phosphate  (cytosol)
   Genes: CLOINNGCF_964243945_16800

25. Purine-nucleoside phosphorylase (Xanthosine) (PUNP7_1)
   Phosphate + Xanthosine ⇌ Alpha-D-Ribose 1-phosphate + Xanthine  (cytosol)
   Genes: CLOINNGCF_964243945_16800

26. Pyrimidine-nucleoside phosphorylase (cytosine) (PYNP1_1)
   Cytidine + Phosphate ⇌ Cytosine + Alpha-D-Ribose 1-phosphate  (cytosol)
   Genes: CLOINNGCF_964243945_02515

27. DUTP uridine 5'-phosphotransferase (DUUPP)
   DUTP + Uridine → DUDP + UMP + H+  (cytosol)
   Genes: CLOINNGCF_964243945_12935

28. Nucleoside triphosphate pyrophosphorylase (ditp) (NTPP10_1)
   DITP(4-) + H2O → DIMP C10H12N4O7P + Diphosphate + H+  (cytosol)
   Genes: CLOINNGCF_964243945_12115

29. Nucleoside triphosphate pyrophosphorylase (xtp) (NTPP11_1)
   H2O + XTP → Diphosphate + Xanthosine 5'-phosphate + H+  (cytosol)
   Genes: CLOINNGCF_964243945_12115

30. Nucleoside triphosphate pyrophosphorylase (dgtp) (NTPP1_1)
   DGTP + H2O → DGMP + Diphosphate + H+  (cytosol)
   Genes: CLOINNGCF_964243945_12115

31. Nucleoside triphosphate pyrophosphorylase (gtp) (NTPP2_1)
   GTP + H2O → GMP + Diphosphate + H+  (cytosol)
   Genes: CLOINNGCF_964243945_12115

32. Nucleoside triphosphate pyrophosphorylase (utp) (NTPP8_1)
   H2O + UTP → Diphosphate + UMP + H+  (cytosol)
   Genes: CLOINNGCF_964243945_12115

33. Nucleoside triphosphate pyrophosphorylase (itp) (NTPP9_1)
   H2O + ITP → IMP + Diphosphate + H+  (cytosol)
   Genes: CLOINNGCF_964243945_12115

34. Purine-nucleoside phosphorylase (Guanosine) (PUNP3_1)
   Guanosine + Phosphate → Guanine + Alpha-D-Ribose 1-phosphate  (cytosol)
   Genes: CLOINNGCF_964243945_16800

35. Pyrimidine-nucleoside phosphorylase (uracil) (PYNP2r_1)
   Phosphate + Uridine → Alpha-D-Ribose 1-phosphate + Uracil  (cytosol)
   Genes: CLOINNGCF_964243945_02515

36. UTP cytidine 5'-phosphotransferase (UCPP)
   Cytidine + UTP → CMP + UDP + H+  (cytosol)
   Genes: CLOINNGCF_964243945_12935

37. DCTP uridine 5'-phosphotransferase (UDCTPP)
   DCTP + Uridine → DCDP + UMP + H+  (cytosol)
   Genes: CLOINNGCF_964243945_12935

38. UTP uridine 5'-phosphotransferase (UDUPP)
   Uridine + UTP → UDP + UMP + H+  (cytosol)
   Genes: CLOINNGCF_964243945_12935

39. Uridine kinase (ATP:Uridine) (URIK1_1)
   ATP + Uridine → ADP + UMP + H+  (cytosol)
   Genes: CLOINNGCF_964243945_12935

40. Uridine kinase (GTP:Uridine) (URIK2_1)
   GTP + Uridine → GDP + UMP + H+  (cytosol)
   Genes: CLOINNGCF_964243945_12935

41. Uridine kinase (ITP:Uridine) (URIK3_1)
   ITP + Uridine → IDP + UMP + H+  (cytosol)
   Genes: CLOINNGCF_964243945_12935

42. ITP cytidine 5'-phosphotransferase (UUPP)
   Cytidine + ITP → CMP + IDP + H+  (cytosol)
   Genes: CLOINNGCF_964243945_02090